AGORA2 Streptococcus mutans NFSM1: Inositol phosphate metabolism
Organism: Streptococcus mutans NFSM1
6 reactions and 5 genes.

- ATP + myo-inositol 1,3,4,6-tetrakisphosphate(8-) => ADP + H+ + myo-inositol 1,3,4,5,6-pentakisphosphate(10-) in the cytosol. ATP:1D-Myo-Inositol-1, 3, 4, 6-Tetrakisphosphate 5-Phosphotransferase (EC 2.7.1.140), encoded by SMU68_RS04295 or WP_002262465.1.
- H2O + myo-inositol hexakisphosphate(12-) <=> myo-inositol 1,3,4,5,6-pentakisphosphate(10-) + phosphate in the cytosol. myo-Inositol-hexakisphosphate 6-phosphohydrolase, encoded by SMU68_RS05940.
- H2O + 1D-myo-inositol 1-phosphate(2-) => myo-inositol + phosphate in the cytosol. Myo-Inositol 1-Phosphatase (EC 3.1.3.25), encoded by SMU68_RS07445.
- H2O + 1D-myo-inositol 3-phosphate(2-) => myo-inositol + phosphate in the cytosol. Myo-Inositol 3-Phosphatase (EC 3.1.3.25), encoded by SMU68_RS07445.
- H2O + 1D-myo-inositol 4-phosphate(2-) => myo-inositol + phosphate in the cytosol. Myo-Inositol 4-Phosphatase (EC 3.1.3.25), encoded by SMU68_RS07445.
- ATP + 1-phosphatidyl-1D-myo-inositol 4-phosphate(3-) <=> ADP + H+ + phosphatidylinositol 4,5-bisphosphate in the cytosol. ATP:1-phosphatidyl-1D-myo-inositol-4-phosphate 5-phosphotransferase, encoded by WP_002271970.1.